One subsystem of S78_minglc_871_04-11-2021 (andreas-wagner-uzh/community-assembly-2022), a genome-scale metabolic model of an organism or community that the file does not name: 12 reactions.
The model file names no subsystems; reactions are grouped by the subsystem or pathway that their identifiers have in BiGG, VMH, KEGG or MetaCyc, so a group may be only a fragment of its pathway.

1. 3-Maleylpyruvate cis-trans-isomerase
   Maleylpyruvate => 3-Fumarylpyruvate  (cytosol)

2. 3-Fumarylpyruvate acylhydrolase
   H2O + 3-Fumarylpyruvate => Pyruvate + fum  (cytosol)

3. Gentisate aldehyde:NAD+ oxidoreductase
   H2O + NAD + Gentisate aldehyde => NADH + H+ + Gentisate  (cytosol)

4. 4-Hydroxyphenyllactate:NADP+ oxidoreductase
   NADP + HPL <=> NADPH + H+ + p-hydroxyphenylpyruvate  (cytosol)

5. 4-hydroxyphenylpyruvate carboxy-lyase
   p-hydroxyphenylpyruvate => CO2 + 4-Hydroxyphenylacetaldehyde  (cytosol)

6. 4-Hydroxyphenylacetaldehyde:NADP+ oxidoreductase
   H2O + NADP + 4-Hydroxyphenylacetaldehyde <=> NADPH + H+ + 4-Hydroxyphenylacetate  (cytosol)

7. L-Tyrosine ammonia-lyase
   L-Tyrosine => NH3 + 4-Coumarate  (cytosol)

8. 5-carboxymethyl-2-hydroxymuconic-semialdehyde:NAD+ oxidoreductase
   H2O + NAD + 5-Carboxymethyl-2-hydroxymuconic semialdehyde <=> NADH + H+ + 5-Carboxymethyl-2-hydroxymuconate  (cytosol)

9. 2,4-dihydroxyhept-2-enedioate hydro-lyase
   H2O + 2-Hydroxyhepta-2,4-dienedioate => 2,4-Dihydroxyhept-2-enedioate  (cytosol)

10. rxn01920
   H2O + O2 + Gentisate aldehyde => H2O2 + Gentisate  (cytosol)

11. L-Tyrosine,tetrahydrobiopterin:oxygen oxidoreductase
   O2 + L-Tyrosine + Tetrahydrobiopterin => H2O + Dihydrobiopterin + L-Dopa  (cytosol)

12. 1,2-Benzenediol:oxygen oxidoreductase
   O2 + 2 L-Dopa => 2 H2O + 2 Dopaquinone  (cytosol)

Subsystem: Tyrosine metabolism